Leukotriene metabolism in Homo sapiens (part 4 of 11)
Subsystem of ecModel_batch (SysBioChalmers/EnzymeConstrained_humanModels), a genome-scale metabolic model of Homo sapiens. It holds 2101 reactions and 206 genes.

598. HMR_1186
   5-oxo-(6E)-12-epi-LTB4 -> 5-oxo-12-HETE  (cytosol)

599. (reversible)
   5-oxo-12-HETE -> 5-oxo-(6E)-12-epi-LTB4  (cytosol)

600. (arm)
   5-oxo-(6E)-12-epi-LTB4 + H+ + NADPH -> pmet_HMR_1190  (cytosol)
   Genes: DHRS4 or CBR1 or CBR3

601. (No1)
   1.5518e-06 prot_Q9BTZ2 [extracellular] + pmet_HMR_1190 [cytosol] -> 6-trans-12-epi-LTB4 [cytosol] + NADP+ [cytosol]
   Genes: DHRS4

602. (reversible) (arm)
   6-trans-12-epi-LTB4 + NADP+ -> pmet_HMR_1190_REV  (cytosol)
   Genes: DHRS4 or CBR1 or CBR3

603. (reversible) (No1)
   1.1431e-06 prot_Q9BTZ2 [extracellular] + pmet_HMR_1190_REV [cytosol] -> 5-oxo-(6E)-12-epi-LTB4 [cytosol] + H+ [cytosol] + NADPH [cytosol]
   Genes: DHRS4

604. (arm)
   5-oxo-(6E)-12-epi-LTB4 + H+ + NADPH -> pmet_HMR_1193  (cytosol)
   Genes: CYP3A43 or CYP2D6 or CYP3A5 or CYP2C18 or CYP2E1 or CYP2J2 or CYP19A1 or CYP1B1 or CYP2C9 or CYP2C8 or CYP1A1 or CYP1A2 or CYP4B1 or CYP2U1 or CYP3A4 or CYP3A7 or CYP2C19 or CYP2S1 or CYP4F11 or CYP4Z1 or CYP4F12 or CYP4X1 or CYP4F8 or CYP2B6 or CYP2F1 or CYP2A13 or CYP2A7 or CYP2A6 or CYP3A7-CYP3A51P

605. (No1)
   2.1786e-05 prot_Q9HB55 [extracellular] + pmet_HMR_1193 [cytosol] -> 6,7-dihydro-5-oxo-12-epi-LTB4 [cytosol] + NADP+ [cytosol]
   Genes: CYP3A43

606. (reversible)
   6,7-dihydro-5-oxo-12-epi-LTB4 + H+ + NADPH -> 6,7-dihydro-12-epi-LTB4 + NADP+  (cytosol)

607. HMR_1197
   6,7-dihydro-12-epi-LTB4 + NADP+ -> 6,7-dihydro-5-oxo-12-epi-LTB4 + H+ + NADPH  (cytosol)

608. (reversible) (arm)
   6,7-dihydro-5-oxo-12-epi-LTB4 + NADP+ -> pmet_HMR_1193_REV  (cytosol)
   Genes: CYP3A43 or CYP2D6 or CYP3A5 or CYP2C18 or CYP2E1 or CYP2J2 or CYP19A1 or CYP1B1 or CYP2C9 or CYP2C8 or CYP1A1 or CYP1A2 or CYP4B1 or CYP2U1 or CYP3A4 or CYP3A7 or CYP2C19 or CYP2S1 or CYP4F11 or CYP4Z1 or CYP4F12 or CYP4X1 or CYP4F8 or CYP2B6 or CYP2F1 or CYP2A13 or CYP2A7 or CYP2A6 or CYP3A7-CYP3A51P

609. (reversible) (No1)
   2.2694e-06 prot_Q9HB55 [extracellular] + pmet_HMR_1193_REV [cytosol] -> 5-oxo-(6E)-12-epi-LTB4 [cytosol] + H+ [cytosol] + NADPH [cytosol]
   Genes: CYP3A43

610. (reversible) (No2)
   2.2694e-06 prot_P10635 [extracellular] + pmet_HMR_1193_REV [cytosol] -> 5-oxo-(6E)-12-epi-LTB4 [cytosol] + H+ [cytosol] + NADPH [cytosol]
   Genes: CYP2D6

611. (reversible) (No3)
   2.2694e-06 prot_P20815 [extracellular] + pmet_HMR_1193_REV [cytosol] -> 5-oxo-(6E)-12-epi-LTB4 [cytosol] + H+ [cytosol] + NADPH [cytosol]
   Genes: CYP3A5

612. (reversible) (No4)
   2.2694e-06 prot_P33260 [extracellular] + pmet_HMR_1193_REV [cytosol] -> 5-oxo-(6E)-12-epi-LTB4 [cytosol] + H+ [cytosol] + NADPH [cytosol]
   Genes: CYP2C18

613. (reversible) (No5)
   6.5669e-06 prot_P05181 [extracellular] + pmet_HMR_1193_REV [cytosol] -> 5-oxo-(6E)-12-epi-LTB4 [cytosol] + H+ [cytosol] + NADPH [cytosol]
   Genes: CYP2E1

614. (reversible) (No6)
   2.2694e-06 prot_P51589 [extracellular] + pmet_HMR_1193_REV [cytosol] -> 5-oxo-(6E)-12-epi-LTB4 [cytosol] + H+ [cytosol] + NADPH [cytosol]
   Genes: CYP2J2

615. (reversible) (No7)
   5.3163e-06 prot_P11511 [extracellular] + pmet_HMR_1193_REV [cytosol] -> 5-oxo-(6E)-12-epi-LTB4 [cytosol] + H+ [cytosol] + NADPH [cytosol]
   Genes: CYP19A1

616. (reversible) (No8)
   2.2694e-06 prot_Q16678 [extracellular] + pmet_HMR_1193_REV [cytosol] -> 5-oxo-(6E)-12-epi-LTB4 [cytosol] + H+ [cytosol] + NADPH [cytosol]
   Genes: CYP1B1

617. (reversible) (No9)
   6.5669e-06 prot_P11712 [extracellular] + pmet_HMR_1193_REV [cytosol] -> 5-oxo-(6E)-12-epi-LTB4 [cytosol] + H+ [cytosol] + NADPH [cytosol]
   Genes: CYP2C9

618. (reversible) (No10)
   2.2694e-06 prot_P10632 [extracellular] + pmet_HMR_1193_REV [cytosol] -> 5-oxo-(6E)-12-epi-LTB4 [cytosol] + H+ [cytosol] + NADPH [cytosol]
   Genes: CYP2C8

619. (reversible) (No11)
   2.2694e-06 prot_P04798 [extracellular] + pmet_HMR_1193_REV [cytosol] -> 5-oxo-(6E)-12-epi-LTB4 [cytosol] + H+ [cytosol] + NADPH [cytosol]
   Genes: CYP1A1

620. (reversible) (No12)
   2.2694e-06 prot_P05177 [extracellular] + pmet_HMR_1193_REV [cytosol] -> 5-oxo-(6E)-12-epi-LTB4 [cytosol] + H+ [cytosol] + NADPH [cytosol]
   Genes: CYP1A2

621. (reversible) (No13)
   2.2694e-06 prot_P13584 [extracellular] + pmet_HMR_1193_REV [cytosol] -> 5-oxo-(6E)-12-epi-LTB4 [cytosol] + H+ [cytosol] + NADPH [cytosol]
   Genes: CYP4B1

622. (reversible) (No14)
   2.2694e-06 prot_Q7Z449 [extracellular] + pmet_HMR_1193_REV [cytosol] -> 5-oxo-(6E)-12-epi-LTB4 [cytosol] + H+ [cytosol] + NADPH [cytosol]
   Genes: CYP2U1

623. (reversible) (No15)
   6.5669e-06 prot_P08684 [extracellular] + pmet_HMR_1193_REV [cytosol] -> 5-oxo-(6E)-12-epi-LTB4 [cytosol] + H+ [cytosol] + NADPH [cytosol]
   Genes: CYP3A4

624. (reversible) (No16)
   2.2694e-06 prot_P24462 [extracellular] + pmet_HMR_1193_REV [cytosol] -> 5-oxo-(6E)-12-epi-LTB4 [cytosol] + H+ [cytosol] + NADPH [cytosol]
   Genes: CYP3A7

625. (reversible) (No17)
   6.5669e-06 prot_P33261 [extracellular] + pmet_HMR_1193_REV [cytosol] -> 5-oxo-(6E)-12-epi-LTB4 [cytosol] + H+ [cytosol] + NADPH [cytosol]
   Genes: CYP2C19

626. (reversible) (No18)
   2.2694e-06 prot_Q96SQ9 [extracellular] + pmet_HMR_1193_REV [cytosol] -> 5-oxo-(6E)-12-epi-LTB4 [cytosol] + H+ [cytosol] + NADPH [cytosol]
   Genes: CYP2S1

627. (reversible) (No19)
   6.5669e-06 prot_Q9HBI6 [extracellular] + pmet_HMR_1193_REV [cytosol] -> 5-oxo-(6E)-12-epi-LTB4 [cytosol] + H+ [cytosol] + NADPH [cytosol]
   Genes: CYP4F11

628. (reversible) (No20)
   2.2694e-06 prot_Q86W10 [extracellular] + pmet_HMR_1193_REV [cytosol] -> 5-oxo-(6E)-12-epi-LTB4 [cytosol] + H+ [cytosol] + NADPH [cytosol]
   Genes: CYP4Z1

629. (reversible) (No21)
   2.2694e-06 prot_Q9HCS2 [extracellular] + pmet_HMR_1193_REV [cytosol] -> 5-oxo-(6E)-12-epi-LTB4 [cytosol] + H+ [cytosol] + NADPH [cytosol]
   Genes: CYP4F12

630. (reversible) (No22)
   2.2694e-06 prot_Q8N118 [extracellular] + pmet_HMR_1193_REV [cytosol] -> 5-oxo-(6E)-12-epi-LTB4 [cytosol] + H+ [cytosol] + NADPH [cytosol]
   Genes: CYP4X1

631. (reversible) (No23)
   2.2694e-06 prot_P98187 [extracellular] + pmet_HMR_1193_REV [cytosol] -> 5-oxo-(6E)-12-epi-LTB4 [cytosol] + H+ [cytosol] + NADPH [cytosol]
   Genes: CYP4F8

632. (reversible) (No24)
   6.5669e-06 prot_P20813 [extracellular] + pmet_HMR_1193_REV [cytosol] -> 5-oxo-(6E)-12-epi-LTB4 [cytosol] + H+ [cytosol] + NADPH [cytosol]
   Genes: CYP2B6

633. (reversible) (No25)
   2.2694e-06 prot_P24903 [extracellular] + pmet_HMR_1193_REV [cytosol] -> 5-oxo-(6E)-12-epi-LTB4 [cytosol] + H+ [cytosol] + NADPH [cytosol]
   Genes: CYP2F1

634. (reversible) (No26)
   2.2694e-06 prot_Q16696 [extracellular] + pmet_HMR_1193_REV [cytosol] -> 5-oxo-(6E)-12-epi-LTB4 [cytosol] + H+ [cytosol] + NADPH [cytosol]
   Genes: CYP2A13

635. (reversible) (No27)
   2.2694e-06 prot_P20853 [extracellular] + pmet_HMR_1193_REV [cytosol] -> 5-oxo-(6E)-12-epi-LTB4 [cytosol] + H+ [cytosol] + NADPH [cytosol]
   Genes: CYP2A7

636. (reversible) (No28)
   6.5669e-06 prot_P11509 [extracellular] + pmet_HMR_1193_REV [cytosol] -> 5-oxo-(6E)-12-epi-LTB4 [cytosol] + H+ [cytosol] + NADPH [cytosol]
   Genes: CYP2A6

637. (reversible) (arm)
   6,7-dihydro-5-oxo-12-epi-LTB4 + ATP + CoA -> pmet_HMR_1200_REV  (cytosol)
   Genes: ACSL4 or ACSBG1 or ACSL3 or ACSBG2 or SLC27A2 or ACSL1 or ACSL6 or ACSL5 or MEIKIN

638. (reversible) (No1)
   0.0095785 prot_O60488 [extracellular] + pmet_HMR_1200_REV [cytosol] -> 5-oxo-12(S)-hydroxy-eicosa-(8E,10E,14Z)-trienoyl-CoA [cytosol] + AMP [cytosol] + PPi [cytosol]
   Genes: ACSL4

639. (arm)
   5-oxo-12(S)-hydroxy-eicosa-(8E,10E,14Z)-trienoyl-CoA + AMP + PPi -> pmet_HMR_1200  (cytosol)
   Genes: ACSL4 or ACSBG1 or ACSL3 or ACSBG2 or SLC27A2 or ACSL1 or ACSL6 or ACSL5 or MEIKIN

640. (No1)
   0.00023148 prot_O60488 [extracellular] + pmet_HMR_1200 [cytosol] -> 6,7-dihydro-5-oxo-12-epi-LTB4 [cytosol] + ATP [cytosol] + CoA [cytosol]
   Genes: ACSL4

641. (No2)
   0.00023148 prot_Q96GR2 [extracellular] + pmet_HMR_1200 [cytosol] -> 6,7-dihydro-5-oxo-12-epi-LTB4 [cytosol] + ATP [cytosol] + CoA [cytosol]
   Genes: ACSBG1

642. (No3)
   0.00023148 prot_O95573 [extracellular] + pmet_HMR_1200 [cytosol] -> 6,7-dihydro-5-oxo-12-epi-LTB4 [cytosol] + ATP [cytosol] + CoA [cytosol]
   Genes: ACSL3

643. (No4)
   0.00023148 prot_Q5FVE4 [extracellular] + pmet_HMR_1200 [cytosol] -> 6,7-dihydro-5-oxo-12-epi-LTB4 [cytosol] + ATP [cytosol] + CoA [cytosol]
   Genes: ACSBG2

644. (No5)
   0.00023148 prot_O14975 [extracellular] + pmet_HMR_1200 [cytosol] -> 6,7-dihydro-5-oxo-12-epi-LTB4 [cytosol] + ATP [cytosol] + CoA [cytosol]
   Genes: SLC27A2

645. (No6)
   0.00023148 prot_P33121 [extracellular] + pmet_HMR_1200 [cytosol] -> 6,7-dihydro-5-oxo-12-epi-LTB4 [cytosol] + ATP [cytosol] + CoA [cytosol]
   Genes: ACSL1

646. (No7)
   0.00023148 prot_Q9UKU0 [extracellular] + pmet_HMR_1200 [cytosol] -> 6,7-dihydro-5-oxo-12-epi-LTB4 [cytosol] + ATP [cytosol] + CoA [cytosol]
   Genes: ACSL6

647. (No8)
   0.00023148 prot_Q9ULC5 [extracellular] + pmet_HMR_1200 [cytosol] -> 6,7-dihydro-5-oxo-12-epi-LTB4 [cytosol] + ATP [cytosol] + CoA [cytosol]
   Genes: ACSL5

648. (No9)
   0.00023148 prot_A0A087WXM9 [extracellular] + pmet_HMR_1200 [cytosol] -> 6,7-dihydro-5-oxo-12-epi-LTB4 [cytosol] + ATP [cytosol] + CoA [cytosol]
   Genes: MEIKIN

649. (reversible) (No2)
   0.0095785 prot_Q96GR2 [extracellular] + pmet_HMR_1200_REV [cytosol] -> 5-oxo-12(S)-hydroxy-eicosa-(8E,10E,14Z)-trienoyl-CoA [cytosol] + AMP [cytosol] + PPi [cytosol]
   Genes: ACSBG1

650. (reversible) (No3)
   0.0095785 prot_O95573 [extracellular] + pmet_HMR_1200_REV [cytosol] -> 5-oxo-12(S)-hydroxy-eicosa-(8E,10E,14Z)-trienoyl-CoA [cytosol] + AMP [cytosol] + PPi [cytosol]
   Genes: ACSL3

651. (reversible) (No4)
   0.0095785 prot_Q5FVE4 [extracellular] + pmet_HMR_1200_REV [cytosol] -> 5-oxo-12(S)-hydroxy-eicosa-(8E,10E,14Z)-trienoyl-CoA [cytosol] + AMP [cytosol] + PPi [cytosol]
   Genes: ACSBG2

652. (reversible) (No5)
   0.0095785 prot_O14975 [extracellular] + pmet_HMR_1200_REV [cytosol] -> 5-oxo-12(S)-hydroxy-eicosa-(8E,10E,14Z)-trienoyl-CoA [cytosol] + AMP [cytosol] + PPi [cytosol]
   Genes: SLC27A2

653. (reversible) (No6)
   0.0095785 prot_P33121 [extracellular] + pmet_HMR_1200_REV [cytosol] -> 5-oxo-12(S)-hydroxy-eicosa-(8E,10E,14Z)-trienoyl-CoA [cytosol] + AMP [cytosol] + PPi [cytosol]
   Genes: ACSL1

654. (reversible) (No7)
   0.0095785 prot_Q9UKU0 [extracellular] + pmet_HMR_1200_REV [cytosol] -> 5-oxo-12(S)-hydroxy-eicosa-(8E,10E,14Z)-trienoyl-CoA [cytosol] + AMP [cytosol] + PPi [cytosol]
   Genes: ACSL6

655. (reversible) (No8)
   0.0095785 prot_Q9ULC5 [extracellular] + pmet_HMR_1200_REV [cytosol] -> 5-oxo-12(S)-hydroxy-eicosa-(8E,10E,14Z)-trienoyl-CoA [cytosol] + AMP [cytosol] + PPi [cytosol]
   Genes: ACSL5

656. (reversible) (No9)
   0.0095785 prot_A0A087WXM9 [extracellular] + pmet_HMR_1200_REV [cytosol] -> 5-oxo-12(S)-hydroxy-eicosa-(8E,10E,14Z)-trienoyl-CoA [cytosol] + AMP [cytosol] + PPi [cytosol]
   Genes: MEIKIN

657. (No2)
   2.1786e-05 prot_P10635 [extracellular] + pmet_HMR_1193 [cytosol] -> 6,7-dihydro-5-oxo-12-epi-LTB4 [cytosol] + NADP+ [cytosol]
   Genes: CYP2D6

658. (No3)
   2.1786e-05 prot_P20815 [extracellular] + pmet_HMR_1193 [cytosol] -> 6,7-dihydro-5-oxo-12-epi-LTB4 [cytosol] + NADP+ [cytosol]
   Genes: CYP3A5

659. (No4)
   2.1786e-05 prot_P33260 [extracellular] + pmet_HMR_1193 [cytosol] -> 6,7-dihydro-5-oxo-12-epi-LTB4 [cytosol] + NADP+ [cytosol]
   Genes: CYP2C18

660. (No5)
   1.177e-05 prot_P05181 [extracellular] + pmet_HMR_1193 [cytosol] -> 6,7-dihydro-5-oxo-12-epi-LTB4 [cytosol] + NADP+ [cytosol]
   Genes: CYP2E1

661. (No6)
   2.1786e-05 prot_P51589 [extracellular] + pmet_HMR_1193 [cytosol] -> 6,7-dihydro-5-oxo-12-epi-LTB4 [cytosol] + NADP+ [cytosol]
   Genes: CYP2J2

662. (No7)
   5.3163e-06 prot_P11511 [extracellular] + pmet_HMR_1193 [cytosol] -> 6,7-dihydro-5-oxo-12-epi-LTB4 [cytosol] + NADP+ [cytosol]
   Genes: CYP19A1

663. (No8)
   2.1786e-05 prot_Q16678 [extracellular] + pmet_HMR_1193 [cytosol] -> 6,7-dihydro-5-oxo-12-epi-LTB4 [cytosol] + NADP+ [cytosol]
   Genes: CYP1B1

664. (No9)
   1.177e-05 prot_P11712 [extracellular] + pmet_HMR_1193 [cytosol] -> 6,7-dihydro-5-oxo-12-epi-LTB4 [cytosol] + NADP+ [cytosol]
   Genes: CYP2C9

665. (No10)
   2.1786e-05 prot_P10632 [extracellular] + pmet_HMR_1193 [cytosol] -> 6,7-dihydro-5-oxo-12-epi-LTB4 [cytosol] + NADP+ [cytosol]
   Genes: CYP2C8

666. (No11)
   2.1786e-05 prot_P04798 [extracellular] + pmet_HMR_1193 [cytosol] -> 6,7-dihydro-5-oxo-12-epi-LTB4 [cytosol] + NADP+ [cytosol]
   Genes: CYP1A1

667. (No12)
   2.1786e-05 prot_P05177 [extracellular] + pmet_HMR_1193 [cytosol] -> 6,7-dihydro-5-oxo-12-epi-LTB4 [cytosol] + NADP+ [cytosol]
   Genes: CYP1A2

668. (No13)
   2.1786e-05 prot_P13584 [extracellular] + pmet_HMR_1193 [cytosol] -> 6,7-dihydro-5-oxo-12-epi-LTB4 [cytosol] + NADP+ [cytosol]
   Genes: CYP4B1

669. (No14)
   2.1786e-05 prot_Q7Z449 [extracellular] + pmet_HMR_1193 [cytosol] -> 6,7-dihydro-5-oxo-12-epi-LTB4 [cytosol] + NADP+ [cytosol]
   Genes: CYP2U1

670. (No15)
   2.1786e-05 prot_P08684 [extracellular] + pmet_HMR_1193 [cytosol] -> 6,7-dihydro-5-oxo-12-epi-LTB4 [cytosol] + NADP+ [cytosol]
   Genes: CYP3A4

671. (No16)
   2.1786e-05 prot_P24462 [extracellular] + pmet_HMR_1193 [cytosol] -> 6,7-dihydro-5-oxo-12-epi-LTB4 [cytosol] + NADP+ [cytosol]
   Genes: CYP3A7

672. (No17)
   1.177e-05 prot_P33261 [extracellular] + pmet_HMR_1193 [cytosol] -> 6,7-dihydro-5-oxo-12-epi-LTB4 [cytosol] + NADP+ [cytosol]
   Genes: CYP2C19

673. (No18)
   2.1786e-05 prot_Q96SQ9 [extracellular] + pmet_HMR_1193 [cytosol] -> 6,7-dihydro-5-oxo-12-epi-LTB4 [cytosol] + NADP+ [cytosol]
   Genes: CYP2S1

674. (No19)
   0.0006065 prot_Q9HBI6 [extracellular] + pmet_HMR_1193 [cytosol] -> 6,7-dihydro-5-oxo-12-epi-LTB4 [cytosol] + NADP+ [cytosol]
   Genes: CYP4F11

675. (No20)
   2.1786e-05 prot_Q86W10 [extracellular] + pmet_HMR_1193 [cytosol] -> 6,7-dihydro-5-oxo-12-epi-LTB4 [cytosol] + NADP+ [cytosol]
   Genes: CYP4Z1

676. (No21)
   2.1786e-05 prot_Q9HCS2 [extracellular] + pmet_HMR_1193 [cytosol] -> 6,7-dihydro-5-oxo-12-epi-LTB4 [cytosol] + NADP+ [cytosol]
   Genes: CYP4F12

677. (No22)
   2.1786e-05 prot_Q8N118 [extracellular] + pmet_HMR_1193 [cytosol] -> 6,7-dihydro-5-oxo-12-epi-LTB4 [cytosol] + NADP+ [cytosol]
   Genes: CYP4X1

678. (No23)
   2.1786e-05 prot_P98187 [extracellular] + pmet_HMR_1193 [cytosol] -> 6,7-dihydro-5-oxo-12-epi-LTB4 [cytosol] + NADP+ [cytosol]
   Genes: CYP4F8

679. (No24)
   1.177e-05 prot_P20813 [extracellular] + pmet_HMR_1193 [cytosol] -> 6,7-dihydro-5-oxo-12-epi-LTB4 [cytosol] + NADP+ [cytosol]
   Genes: CYP2B6

680. (No25)
   2.1786e-05 prot_P24903 [extracellular] + pmet_HMR_1193 [cytosol] -> 6,7-dihydro-5-oxo-12-epi-LTB4 [cytosol] + NADP+ [cytosol]
   Genes: CYP2F1

681. (No26)
   2.1786e-05 prot_Q16696 [extracellular] + pmet_HMR_1193 [cytosol] -> 6,7-dihydro-5-oxo-12-epi-LTB4 [cytosol] + NADP+ [cytosol]
   Genes: CYP2A13

682. (No27)
   2.1786e-05 prot_P20853 [extracellular] + pmet_HMR_1193 [cytosol] -> 6,7-dihydro-5-oxo-12-epi-LTB4 [cytosol] + NADP+ [cytosol]
   Genes: CYP2A7

683. (No28)
   1.177e-05 prot_P11509 [extracellular] + pmet_HMR_1193 [cytosol] -> 6,7-dihydro-5-oxo-12-epi-LTB4 [cytosol] + NADP+ [cytosol]
   Genes: CYP2A6

684. (reversible) (No2)
   1.1431e-06 prot_P16152 [extracellular] + pmet_HMR_1190_REV [cytosol] -> 5-oxo-(6E)-12-epi-LTB4 [cytosol] + H+ [cytosol] + NADPH [cytosol]
   Genes: CBR1

685. (reversible) (No3)
   1.1431e-06 prot_O75828 [extracellular] + pmet_HMR_1190_REV [cytosol] -> 5-oxo-(6E)-12-epi-LTB4 [cytosol] + H+ [cytosol] + NADPH [cytosol]
   Genes: CBR3

686. (No2)
   1.5518e-06 prot_P16152 [extracellular] + pmet_HMR_1190 [cytosol] -> 6-trans-12-epi-LTB4 [cytosol] + NADP+ [cytosol]
   Genes: CBR1

687. (No3)
   1.5518e-06 prot_O75828 [extracellular] + pmet_HMR_1190 [cytosol] -> 6-trans-12-epi-LTB4 [cytosol] + NADP+ [cytosol]
   Genes: CBR3

688. HMR_1198
   6,7-dihydro-12-epi-LTB4 + NADP+ -> 6,7-dihydro-5-oxo-12-epi-LTB4 + H+ + NADPH  (mitochondria)

689. (reversible)
   6,7-dihydro-5-oxo-12-epi-LTB4 + H+ + NADPH -> 6,7-dihydro-12-epi-LTB4 + NADP+  (mitochondria)

690. (reversible) (arm)
   6,7-dihydro-5-oxo-12-epi-LTB4 + NADP+ -> pmet_HMR_1194_REV  (mitochondria)
   Genes: CYP3A43 or CYP2D6 or CYP3A5 or CYP2C18 or CYP2E1 or CYP2J2 or CYP19A1 or CYP1B1 or CYP2C9 or CYP2C8 or CYP1A1 or CYP1A2 or CYP4B1 or CYP2U1 or CYP3A4 or CYP3A7 or CYP2C19 or CYP2S1 or CYP4F11 or CYP4Z1 or CYP4F12 or CYP4X1 or CYP4F8 or CYP2B6 or CYP2F1 or CYP2A13 or CYP2A7 or CYP2A6 or CYP3A7-CYP3A51P

691. (reversible) (No1)
   2.2694e-06 prot_Q9HB55 [extracellular] + pmet_HMR_1194_REV [mitochondria] -> 5-oxo-(6E)-12-epi-LTB4 [mitochondria] + H+ [mitochondria] + NADPH [mitochondria]
   Genes: CYP3A43

692. (arm)
   5-oxo-(6E)-12-epi-LTB4 + H+ + NADPH -> pmet_HMR_1191  (mitochondria)
   Genes: DHRS4 or CBR1 or CBR3

693. (No1)
   1.5518e-06 prot_Q9BTZ2 [extracellular] + pmet_HMR_1191 [mitochondria] -> 6-trans-12-epi-LTB4 [mitochondria] + NADP+ [mitochondria]
   Genes: DHRS4

694. (reversible) (arm)
   6-trans-12-epi-LTB4 + NADP+ -> pmet_HMR_1191_REV  (mitochondria)
   Genes: DHRS4 or CBR1 or CBR3

695. (reversible) (No1)
   1.1431e-06 prot_Q9BTZ2 [extracellular] + pmet_HMR_1191_REV [mitochondria] -> 5-oxo-(6E)-12-epi-LTB4 [mitochondria] + H+ [mitochondria] + NADPH [mitochondria]
   Genes: DHRS4

696. (arm)
   5-oxo-(6E)-12-epi-LTB4 + H+ + NADPH -> pmet_HMR_1194  (mitochondria)
   Genes: CYP3A43 or CYP2D6 or CYP3A5 or CYP2C18 or CYP2E1 or CYP2J2 or CYP19A1 or CYP1B1 or CYP2C9 or CYP2C8 or CYP1A1 or CYP1A2 or CYP4B1 or CYP2U1 or CYP3A4 or CYP3A7 or CYP2C19 or CYP2S1 or CYP4F11 or CYP4Z1 or CYP4F12 or CYP4X1 or CYP4F8 or CYP2B6 or CYP2F1 or CYP2A13 or CYP2A7 or CYP2A6 or CYP3A7-CYP3A51P

697. (No1)
   2.1786e-05 prot_Q9HB55 [extracellular] + pmet_HMR_1194 [mitochondria] -> 6,7-dihydro-5-oxo-12-epi-LTB4 [mitochondria] + NADP+ [mitochondria]
   Genes: CYP3A43

698. (reversible) (arm)
   6,7-dihydro-5-oxo-12-epi-LTB4 + ATP + CoA -> pmet_HMR_1201_REV  (mitochondria)
   Genes: ACSL4 or ACSBG1 or ACSL3 or ACSBG2 or SLC27A2 or ACSL1 or ACSL6 or ACSL5 or MEIKIN

699. (reversible) (No1)
   0.0095785 prot_O60488 [extracellular] + pmet_HMR_1201_REV [mitochondria] -> 5-oxo-12(S)-hydroxy-eicosa-(8E,10E,14Z)-trienoyl-CoA [mitochondria] + AMP [mitochondria] + PPi [mitochondria]
   Genes: ACSL4

700. (arm)
   5-oxo-12(S)-hydroxy-eicosa-(8E,10E,14Z)-trienoyl-CoA + AMP + PPi -> pmet_HMR_1201  (mitochondria)
   Genes: ACSL4 or ACSBG1 or ACSL3 or ACSBG2 or SLC27A2 or ACSL1 or ACSL6 or ACSL5 or MEIKIN

701. (No1)
   0.00023148 prot_O60488 [extracellular] + pmet_HMR_1201 [mitochondria] -> 6,7-dihydro-5-oxo-12-epi-LTB4 [mitochondria] + ATP [mitochondria] + CoA [mitochondria]
   Genes: ACSL4

702. (No2)
   0.00023148 prot_Q96GR2 [extracellular] + pmet_HMR_1201 [mitochondria] -> 6,7-dihydro-5-oxo-12-epi-LTB4 [mitochondria] + ATP [mitochondria] + CoA [mitochondria]
   Genes: ACSBG1

703. (No3)
   0.00023148 prot_O95573 [extracellular] + pmet_HMR_1201 [mitochondria] -> 6,7-dihydro-5-oxo-12-epi-LTB4 [mitochondria] + ATP [mitochondria] + CoA [mitochondria]
   Genes: ACSL3

704. (No4)
   0.00023148 prot_Q5FVE4 [extracellular] + pmet_HMR_1201 [mitochondria] -> 6,7-dihydro-5-oxo-12-epi-LTB4 [mitochondria] + ATP [mitochondria] + CoA [mitochondria]
   Genes: ACSBG2

705. (No5)
   0.00023148 prot_O14975 [extracellular] + pmet_HMR_1201 [mitochondria] -> 6,7-dihydro-5-oxo-12-epi-LTB4 [mitochondria] + ATP [mitochondria] + CoA [mitochondria]
   Genes: SLC27A2

706. (No6)
   0.00023148 prot_P33121 [extracellular] + pmet_HMR_1201 [mitochondria] -> 6,7-dihydro-5-oxo-12-epi-LTB4 [mitochondria] + ATP [mitochondria] + CoA [mitochondria]
   Genes: ACSL1

707. (No7)
   0.00023148 prot_Q9UKU0 [extracellular] + pmet_HMR_1201 [mitochondria] -> 6,7-dihydro-5-oxo-12-epi-LTB4 [mitochondria] + ATP [mitochondria] + CoA [mitochondria]
   Genes: ACSL6

708. (No8)
   0.00023148 prot_Q9ULC5 [extracellular] + pmet_HMR_1201 [mitochondria] -> 6,7-dihydro-5-oxo-12-epi-LTB4 [mitochondria] + ATP [mitochondria] + CoA [mitochondria]
   Genes: ACSL5

709. (No9)
   0.00023148 prot_A0A087WXM9 [extracellular] + pmet_HMR_1201 [mitochondria] -> 6,7-dihydro-5-oxo-12-epi-LTB4 [mitochondria] + ATP [mitochondria] + CoA [mitochondria]
   Genes: MEIKIN

710. (arm)
   5-oxo-12(S)-hydroxy-eicosa-(8E,10E,14Z)-trienoyl-CoA + O2 -> pmet_HMR_1204  (mitochondria)
   Genes: ACOX3 or ACOX1

711. (No1)
   12.8601 prot_O15254 [extracellular] + pmet_HMR_1204 [mitochondria] -> 5-oxo-12(S)-hydroxy-eicosa-(2E,8E,10E,14Z)-tetraenoyl-CoA [mitochondria] + H2O2 [mitochondria]
   Genes: ACOX3

712. (No1)
   5-oxo-12(S)-hydroxy-eicosa-(2E,8E,10E,14Z)-tetraenoyl-CoA [mitochondria] + H2O [mitochondria] + 4.9017e-08 prot_P30084 [extracellular] + 4.9017e-08 prot_P40939 [extracellular] + 4.9017e-08 prot_Q08426 [extracellular] -> 3(S),12(S)-dihydroxy-5-oxo-eicosa-(8E,10E,14Z)-trienoyl-CoA [mitochondria]
   Genes: HADHA and EHHADH and ECHS1

713. (No1)
   3(S),12(S)-dihydroxy-5-oxo-eicosa-(8E,10E,14Z)-trienoyl-CoA [mitochondria] + NAD+ [mitochondria] + 1.5288e-07 prot_P40939 [extracellular] + 1.5288e-07 prot_Q16836 [extracellular] + 1.5288e-07 prot_Q99714 [extracellular] -> 3,5-dioxo-12(S)-hydroxy-eicosa-(8E,10E,14Z)-trienoyl-CoA [mitochondria] + H+ [mitochondria] + NADH [mitochondria]
   Genes: HSD17B10 and HADHA and HADH

714. (No1)
   3,5-dioxo-12(S)-hydroxy-eicosa-(8E,10E,14Z)-trienoyl-CoA [mitochondria] + CoA [mitochondria] + 1.8769e-05 prot_P40939 [extracellular] + 1.8769e-05 prot_P42765 [extracellular] + 1.8769e-05 prot_P55084 [extracellular] -> 3-oxo-10(S)-hydroxy-octadeca-(6E,8E,12Z)-trienoyl-CoA [mitochondria] + acetyl-CoA [mitochondria]
   Genes: HADHA and HADHB and ACAA2

715. (arm)
   3-oxo-10(S)-hydroxy-octadeca-(6E,8E,12Z)-trienoyl-CoA + H2O -> pmet_HMR_1212  (mitochondria)
   Genes: ACOT7 or ACOT2 or BAAT or ACOT4 or ACOT1 or ACOT6

716. (No1)
   8.4175e-07 prot_O00154 [extracellular] + pmet_HMR_1212 [mitochondria] -> 3-oxo-10(S)-hydroxy-octadeca-(6E,8E,12Z)-trienoate [mitochondria] + CoA [mitochondria] + H+ [mitochondria]
   Genes: ACOT7

717. (No2)
   8.4175e-07 prot_P49753 [extracellular] + pmet_HMR_1212 [mitochondria] -> 3-oxo-10(S)-hydroxy-octadeca-(6E,8E,12Z)-trienoate [mitochondria] + CoA [mitochondria] + H+ [mitochondria]
   Genes: ACOT2

718. (No3)
   8.4175e-07 prot_Q14032 [extracellular] + pmet_HMR_1212 [mitochondria] -> 3-oxo-10(S)-hydroxy-octadeca-(6E,8E,12Z)-trienoate [mitochondria] + CoA [mitochondria] + H+ [mitochondria]
   Genes: BAAT

719. (No4)
   8.4175e-07 prot_Q8N9L9 [extracellular] + pmet_HMR_1212 [mitochondria] -> 3-oxo-10(S)-hydroxy-octadeca-(6E,8E,12Z)-trienoate [mitochondria] + CoA [mitochondria] + H+ [mitochondria]
   Genes: ACOT4

720. (No5)
   8.4175e-07 prot_Q86TX2 [extracellular] + pmet_HMR_1212 [mitochondria] -> 3-oxo-10(S)-hydroxy-octadeca-(6E,8E,12Z)-trienoate [mitochondria] + CoA [mitochondria] + H+ [mitochondria]
   Genes: ACOT1

721. (No6)
   1.5964e-07 prot_Q3I5F7 [extracellular] + pmet_HMR_1212 [mitochondria] -> 3-oxo-10(S)-hydroxy-octadeca-(6E,8E,12Z)-trienoate [mitochondria] + CoA [mitochondria] + H+ [mitochondria]
   Genes: ACOT6

722. (No2)
   12.8601 prot_Q15067 [extracellular] + pmet_HMR_1204 [mitochondria] -> 5-oxo-12(S)-hydroxy-eicosa-(2E,8E,10E,14Z)-tetraenoyl-CoA [mitochondria] + H2O2 [mitochondria]
   Genes: ACOX1

723. (reversible) (No2)
   0.0095785 prot_Q96GR2 [extracellular] + pmet_HMR_1201_REV [mitochondria] -> 5-oxo-12(S)-hydroxy-eicosa-(8E,10E,14Z)-trienoyl-CoA [mitochondria] + AMP [mitochondria] + PPi [mitochondria]
   Genes: ACSBG1

724. (reversible) (No3)
   0.0095785 prot_O95573 [extracellular] + pmet_HMR_1201_REV [mitochondria] -> 5-oxo-12(S)-hydroxy-eicosa-(8E,10E,14Z)-trienoyl-CoA [mitochondria] + AMP [mitochondria] + PPi [mitochondria]
   Genes: ACSL3

725. (reversible) (No4)
   0.0095785 prot_Q5FVE4 [extracellular] + pmet_HMR_1201_REV [mitochondria] -> 5-oxo-12(S)-hydroxy-eicosa-(8E,10E,14Z)-trienoyl-CoA [mitochondria] + AMP [mitochondria] + PPi [mitochondria]
   Genes: ACSBG2

726. (reversible) (No5)
   0.0095785 prot_O14975 [extracellular] + pmet_HMR_1201_REV [mitochondria] -> 5-oxo-12(S)-hydroxy-eicosa-(8E,10E,14Z)-trienoyl-CoA [mitochondria] + AMP [mitochondria] + PPi [mitochondria]
   Genes: SLC27A2

727. (reversible) (No6)
   0.0095785 prot_P33121 [extracellular] + pmet_HMR_1201_REV [mitochondria] -> 5-oxo-12(S)-hydroxy-eicosa-(8E,10E,14Z)-trienoyl-CoA [mitochondria] + AMP [mitochondria] + PPi [mitochondria]
   Genes: ACSL1

728. (reversible) (No7)
   0.0095785 prot_Q9UKU0 [extracellular] + pmet_HMR_1201_REV [mitochondria] -> 5-oxo-12(S)-hydroxy-eicosa-(8E,10E,14Z)-trienoyl-CoA [mitochondria] + AMP [mitochondria] + PPi [mitochondria]
   Genes: ACSL6

729. (reversible) (No8)
   0.0095785 prot_Q9ULC5 [extracellular] + pmet_HMR_1201_REV [mitochondria] -> 5-oxo-12(S)-hydroxy-eicosa-(8E,10E,14Z)-trienoyl-CoA [mitochondria] + AMP [mitochondria] + PPi [mitochondria]
   Genes: ACSL5

730. (reversible) (No9)
   0.0095785 prot_A0A087WXM9 [extracellular] + pmet_HMR_1201_REV [mitochondria] -> 5-oxo-12(S)-hydroxy-eicosa-(8E,10E,14Z)-trienoyl-CoA [mitochondria] + AMP [mitochondria] + PPi [mitochondria]
   Genes: MEIKIN

731. (No2)
   2.1786e-05 prot_P10635 [extracellular] + pmet_HMR_1194 [mitochondria] -> 6,7-dihydro-5-oxo-12-epi-LTB4 [mitochondria] + NADP+ [mitochondria]
   Genes: CYP2D6

732. (No3)
   2.1786e-05 prot_P20815 [extracellular] + pmet_HMR_1194 [mitochondria] -> 6,7-dihydro-5-oxo-12-epi-LTB4 [mitochondria] + NADP+ [mitochondria]
   Genes: CYP3A5

733. (No4)
   2.1786e-05 prot_P33260 [extracellular] + pmet_HMR_1194 [mitochondria] -> 6,7-dihydro-5-oxo-12-epi-LTB4 [mitochondria] + NADP+ [mitochondria]
   Genes: CYP2C18

734. (No5)
   1.177e-05 prot_P05181 [extracellular] + pmet_HMR_1194 [mitochondria] -> 6,7-dihydro-5-oxo-12-epi-LTB4 [mitochondria] + NADP+ [mitochondria]
   Genes: CYP2E1

735. (No6)
   2.1786e-05 prot_P51589 [extracellular] + pmet_HMR_1194 [mitochondria] -> 6,7-dihydro-5-oxo-12-epi-LTB4 [mitochondria] + NADP+ [mitochondria]
   Genes: CYP2J2

736. (No7)
   5.3163e-06 prot_P11511 [extracellular] + pmet_HMR_1194 [mitochondria] -> 6,7-dihydro-5-oxo-12-epi-LTB4 [mitochondria] + NADP+ [mitochondria]
   Genes: CYP19A1

737. (No8)
   2.1786e-05 prot_Q16678 [extracellular] + pmet_HMR_1194 [mitochondria] -> 6,7-dihydro-5-oxo-12-epi-LTB4 [mitochondria] + NADP+ [mitochondria]
   Genes: CYP1B1

738. (No9)
   1.177e-05 prot_P11712 [extracellular] + pmet_HMR_1194 [mitochondria] -> 6,7-dihydro-5-oxo-12-epi-LTB4 [mitochondria] + NADP+ [mitochondria]
   Genes: CYP2C9

739. (No10)
   2.1786e-05 prot_P10632 [extracellular] + pmet_HMR_1194 [mitochondria] -> 6,7-dihydro-5-oxo-12-epi-LTB4 [mitochondria] + NADP+ [mitochondria]
   Genes: CYP2C8

740. (No11)
   2.1786e-05 prot_P04798 [extracellular] + pmet_HMR_1194 [mitochondria] -> 6,7-dihydro-5-oxo-12-epi-LTB4 [mitochondria] + NADP+ [mitochondria]
   Genes: CYP1A1

741. (No12)
   2.1786e-05 prot_P05177 [extracellular] + pmet_HMR_1194 [mitochondria] -> 6,7-dihydro-5-oxo-12-epi-LTB4 [mitochondria] + NADP+ [mitochondria]
   Genes: CYP1A2

742. (No13)
   2.1786e-05 prot_P13584 [extracellular] + pmet_HMR_1194 [mitochondria] -> 6,7-dihydro-5-oxo-12-epi-LTB4 [mitochondria] + NADP+ [mitochondria]
   Genes: CYP4B1

743. (No14)
   2.1786e-05 prot_Q7Z449 [extracellular] + pmet_HMR_1194 [mitochondria] -> 6,7-dihydro-5-oxo-12-epi-LTB4 [mitochondria] + NADP+ [mitochondria]
   Genes: CYP2U1

744. (No15)
   2.1786e-05 prot_P08684 [extracellular] + pmet_HMR_1194 [mitochondria] -> 6,7-dihydro-5-oxo-12-epi-LTB4 [mitochondria] + NADP+ [mitochondria]
   Genes: CYP3A4

745. (No16)
   2.1786e-05 prot_P24462 [extracellular] + pmet_HMR_1194 [mitochondria] -> 6,7-dihydro-5-oxo-12-epi-LTB4 [mitochondria] + NADP+ [mitochondria]
   Genes: CYP3A7

746. (No17)
   1.177e-05 prot_P33261 [extracellular] + pmet_HMR_1194 [mitochondria] -> 6,7-dihydro-5-oxo-12-epi-LTB4 [mitochondria] + NADP+ [mitochondria]
   Genes: CYP2C19

747. (No18)
   2.1786e-05 prot_Q96SQ9 [extracellular] + pmet_HMR_1194 [mitochondria] -> 6,7-dihydro-5-oxo-12-epi-LTB4 [mitochondria] + NADP+ [mitochondria]
   Genes: CYP2S1

748. (No19)
   0.0006065 prot_Q9HBI6 [extracellular] + pmet_HMR_1194 [mitochondria] -> 6,7-dihydro-5-oxo-12-epi-LTB4 [mitochondria] + NADP+ [mitochondria]
   Genes: CYP4F11

749. (No20)
   2.1786e-05 prot_Q86W10 [extracellular] + pmet_HMR_1194 [mitochondria] -> 6,7-dihydro-5-oxo-12-epi-LTB4 [mitochondria] + NADP+ [mitochondria]
   Genes: CYP4Z1

750. (No21)
   2.1786e-05 prot_Q9HCS2 [extracellular] + pmet_HMR_1194 [mitochondria] -> 6,7-dihydro-5-oxo-12-epi-LTB4 [mitochondria] + NADP+ [mitochondria]
   Genes: CYP4F12

751. (No22)
   2.1786e-05 prot_Q8N118 [extracellular] + pmet_HMR_1194 [mitochondria] -> 6,7-dihydro-5-oxo-12-epi-LTB4 [mitochondria] + NADP+ [mitochondria]
   Genes: CYP4X1

752. (No23)
   2.1786e-05 prot_P98187 [extracellular] + pmet_HMR_1194 [mitochondria] -> 6,7-dihydro-5-oxo-12-epi-LTB4 [mitochondria] + NADP+ [mitochondria]
   Genes: CYP4F8

753. (No24)
   1.177e-05 prot_P20813 [extracellular] + pmet_HMR_1194 [mitochondria] -> 6,7-dihydro-5-oxo-12-epi-LTB4 [mitochondria] + NADP+ [mitochondria]
   Genes: CYP2B6

754. (No25)
   2.1786e-05 prot_P24903 [extracellular] + pmet_HMR_1194 [mitochondria] -> 6,7-dihydro-5-oxo-12-epi-LTB4 [mitochondria] + NADP+ [mitochondria]
   Genes: CYP2F1

755. (No26)
   2.1786e-05 prot_Q16696 [extracellular] + pmet_HMR_1194 [mitochondria] -> 6,7-dihydro-5-oxo-12-epi-LTB4 [mitochondria] + NADP+ [mitochondria]
   Genes: CYP2A13

756. (No27)
   2.1786e-05 prot_P20853 [extracellular] + pmet_HMR_1194 [mitochondria] -> 6,7-dihydro-5-oxo-12-epi-LTB4 [mitochondria] + NADP+ [mitochondria]
   Genes: CYP2A7

757. (No28)
   1.177e-05 prot_P11509 [extracellular] + pmet_HMR_1194 [mitochondria] -> 6,7-dihydro-5-oxo-12-epi-LTB4 [mitochondria] + NADP+ [mitochondria]
   Genes: CYP2A6

758. (reversible) (No2)
   1.1431e-06 prot_P16152 [extracellular] + pmet_HMR_1191_REV [mitochondria] -> 5-oxo-(6E)-12-epi-LTB4 [mitochondria] + H+ [mitochondria] + NADPH [mitochondria]
   Genes: CBR1

759. (reversible) (No3)
   1.1431e-06 prot_O75828 [extracellular] + pmet_HMR_1191_REV [mitochondria] -> 5-oxo-(6E)-12-epi-LTB4 [mitochondria] + H+ [mitochondria] + NADPH [mitochondria]
   Genes: CBR3

760. (No2)
   1.5518e-06 prot_P16152 [extracellular] + pmet_HMR_1191 [mitochondria] -> 6-trans-12-epi-LTB4 [mitochondria] + NADP+ [mitochondria]
   Genes: CBR1

761. (No3)
   1.5518e-06 prot_O75828 [extracellular] + pmet_HMR_1191 [mitochondria] -> 6-trans-12-epi-LTB4 [mitochondria] + NADP+ [mitochondria]
   Genes: CBR3

762. (reversible) (No2)
   2.2694e-06 prot_P10635 [extracellular] + pmet_HMR_1194_REV [mitochondria] -> 5-oxo-(6E)-12-epi-LTB4 [mitochondria] + H+ [mitochondria] + NADPH [mitochondria]
   Genes: CYP2D6

763. (reversible) (No3)
   2.2694e-06 prot_P20815 [extracellular] + pmet_HMR_1194_REV [mitochondria] -> 5-oxo-(6E)-12-epi-LTB4 [mitochondria] + H+ [mitochondria] + NADPH [mitochondria]
   Genes: CYP3A5

764. (reversible) (No4)
   2.2694e-06 prot_P33260 [extracellular] + pmet_HMR_1194_REV [mitochondria] -> 5-oxo-(6E)-12-epi-LTB4 [mitochondria] + H+ [mitochondria] + NADPH [mitochondria]
   Genes: CYP2C18

765. (reversible) (No5)
   6.5669e-06 prot_P05181 [extracellular] + pmet_HMR_1194_REV [mitochondria] -> 5-oxo-(6E)-12-epi-LTB4 [mitochondria] + H+ [mitochondria] + NADPH [mitochondria]
   Genes: CYP2E1

766. (reversible) (No6)
   2.2694e-06 prot_P51589 [extracellular] + pmet_HMR_1194_REV [mitochondria] -> 5-oxo-(6E)-12-epi-LTB4 [mitochondria] + H+ [mitochondria] + NADPH [mitochondria]
   Genes: CYP2J2

767. (reversible) (No7)
   5.3163e-06 prot_P11511 [extracellular] + pmet_HMR_1194_REV [mitochondria] -> 5-oxo-(6E)-12-epi-LTB4 [mitochondria] + H+ [mitochondria] + NADPH [mitochondria]
   Genes: CYP19A1

768. (reversible) (No8)
   2.2694e-06 prot_Q16678 [extracellular] + pmet_HMR_1194_REV [mitochondria] -> 5-oxo-(6E)-12-epi-LTB4 [mitochondria] + H+ [mitochondria] + NADPH [mitochondria]
   Genes: CYP1B1

769. (reversible) (No9)
   6.5669e-06 prot_P11712 [extracellular] + pmet_HMR_1194_REV [mitochondria] -> 5-oxo-(6E)-12-epi-LTB4 [mitochondria] + H+ [mitochondria] + NADPH [mitochondria]
   Genes: CYP2C9

770. (reversible) (No10)
   2.2694e-06 prot_P10632 [extracellular] + pmet_HMR_1194_REV [mitochondria] -> 5-oxo-(6E)-12-epi-LTB4 [mitochondria] + H+ [mitochondria] + NADPH [mitochondria]
   Genes: CYP2C8

771. (reversible) (No11)
   2.2694e-06 prot_P04798 [extracellular] + pmet_HMR_1194_REV [mitochondria] -> 5-oxo-(6E)-12-epi-LTB4 [mitochondria] + H+ [mitochondria] + NADPH [mitochondria]
   Genes: CYP1A1

772. (reversible) (No12)
   2.2694e-06 prot_P05177 [extracellular] + pmet_HMR_1194_REV [mitochondria] -> 5-oxo-(6E)-12-epi-LTB4 [mitochondria] + H+ [mitochondria] + NADPH [mitochondria]
   Genes: CYP1A2

773. (reversible) (No13)
   2.2694e-06 prot_P13584 [extracellular] + pmet_HMR_1194_REV [mitochondria] -> 5-oxo-(6E)-12-epi-LTB4 [mitochondria] + H+ [mitochondria] + NADPH [mitochondria]
   Genes: CYP4B1

774. (reversible) (No14)
   2.2694e-06 prot_Q7Z449 [extracellular] + pmet_HMR_1194_REV [mitochondria] -> 5-oxo-(6E)-12-epi-LTB4 [mitochondria] + H+ [mitochondria] + NADPH [mitochondria]
   Genes: CYP2U1

775. (reversible) (No15)
   6.5669e-06 prot_P08684 [extracellular] + pmet_HMR_1194_REV [mitochondria] -> 5-oxo-(6E)-12-epi-LTB4 [mitochondria] + H+ [mitochondria] + NADPH [mitochondria]
   Genes: CYP3A4

776. (reversible) (No16)
   2.2694e-06 prot_P24462 [extracellular] + pmet_HMR_1194_REV [mitochondria] -> 5-oxo-(6E)-12-epi-LTB4 [mitochondria] + H+ [mitochondria] + NADPH [mitochondria]
   Genes: CYP3A7

777. (reversible) (No17)
   6.5669e-06 prot_P33261 [extracellular] + pmet_HMR_1194_REV [mitochondria] -> 5-oxo-(6E)-12-epi-LTB4 [mitochondria] + H+ [mitochondria] + NADPH [mitochondria]
   Genes: CYP2C19

778. (reversible) (No18)
   2.2694e-06 prot_Q96SQ9 [extracellular] + pmet_HMR_1194_REV [mitochondria] -> 5-oxo-(6E)-12-epi-LTB4 [mitochondria] + H+ [mitochondria] + NADPH [mitochondria]
   Genes: CYP2S1

779. (reversible) (No19)
   6.5669e-06 prot_Q9HBI6 [extracellular] + pmet_HMR_1194_REV [mitochondria] -> 5-oxo-(6E)-12-epi-LTB4 [mitochondria] + H+ [mitochondria] + NADPH [mitochondria]
   Genes: CYP4F11

780. (reversible) (No20)
   2.2694e-06 prot_Q86W10 [extracellular] + pmet_HMR_1194_REV [mitochondria] -> 5-oxo-(6E)-12-epi-LTB4 [mitochondria] + H+ [mitochondria] + NADPH [mitochondria]
   Genes: CYP4Z1

781. (reversible) (No21)
   2.2694e-06 prot_Q9HCS2 [extracellular] + pmet_HMR_1194_REV [mitochondria] -> 5-oxo-(6E)-12-epi-LTB4 [mitochondria] + H+ [mitochondria] + NADPH [mitochondria]
   Genes: CYP4F12

782. (reversible) (No22)
   2.2694e-06 prot_Q8N118 [extracellular] + pmet_HMR_1194_REV [mitochondria] -> 5-oxo-(6E)-12-epi-LTB4 [mitochondria] + H+ [mitochondria] + NADPH [mitochondria]
   Genes: CYP4X1

783. (reversible) (No23)
   2.2694e-06 prot_P98187 [extracellular] + pmet_HMR_1194_REV [mitochondria] -> 5-oxo-(6E)-12-epi-LTB4 [mitochondria] + H+ [mitochondria] + NADPH [mitochondria]
   Genes: CYP4F8

784. (reversible) (No24)
   6.5669e-06 prot_P20813 [extracellular] + pmet_HMR_1194_REV [mitochondria] -> 5-oxo-(6E)-12-epi-LTB4 [mitochondria] + H+ [mitochondria] + NADPH [mitochondria]
   Genes: CYP2B6